# Cardiolipin Biosynthesis CL(i-13:0/i-17:0/18:2(9Z,11Z)/23:0) (SMP0456644)

Organism: Homo sapiens
Category: Metabolite Pathway / Metabolic

## Summary
Cardiolipin (CL) is an important component of the inner mitochondrial membrane where it constitutes about 20% of the total lipid composition. It is essential for the optimal function of numerous enzymes that are involved in mitochondrial energy metabolism (Wikipedia). Cardiolipin biosynthesis occurs mainly in the mitochondria, but there also exists an alternative synthesis route for CDP-diacylglycerol that takes place in the endoplasmic reticulum. This second route may supplement this pathway. All membrane-localized enzymes are coloured dark green in the image. First, dihydroxyacetone phosphate (or glycerone phosphate) from glycolysis is used by the cytosolic enzyme glycerol-3-phosphate dehydrogenase [NAD(+)] to synthesize sn-glycerol 3-phosphate. Second, the mitochondrial outer membrane enzyme glycerol-3-phosphate acyltransferase esterifies an acyl-group to the sn-1 position of sn-glycerol 3-phosphate to form 1-acyl-sn-glycerol 3-phosphate (lysophosphatidic acid or LPA). Third, the enzyme 1-acyl-sn-glycerol-3-phosphate acyltransferase converts LPA into phosphatidic acid (PA or 1,2-diacyl-sn-glycerol 3-phosphate) by esterifying an acyl-group to the sn-2 position of the glycerol backbone. PA is then transferred to the inner mitochondrial membrane to continue cardiolipin synthesis. Fourth, magnesium-dependent phosphatidate cytidylyltransferase catalyzes the conversion of PA into CDP-diacylglycerol. Fifth, CDP-diacylglycerol--glycerol-3-phosphate 3-phosphatidyltransferase synthesizes phosphatidylglycerophosphate (PGP). Sixth, phosphatidylglycerophosphatase and protein-tyrosine phosphatase dephosphorylates PGP to form phosphatidylglycerol (PG). Last, cardiolipin synthase catalyzes the synthesis of cardiolipin by transferring a phosphatidyl group from a second CDP-diacylglycerol to PG. It requires a divalent metal cation cofactor.

## Proteins
Glycerol-3-phosphate dehydrogenase [NAD(+)], cytoplasmic (GPD1, P21695); 1-Acyl-sn-glycerol-3-phosphate acyltransferase epsilon (AGPAT5, Q9NUQ2); Phosphatidate cytidylyltransferase 2 (CDS2, O95674); CDP-diacylglycerol--glycerol-3-phosphate 3-phosphatidyltransferase, mitochondrial (PGS1, Q32NB8); Phosphatidylglycerophosphatase and protein-tyrosine phosphatase 1 (PTPMT1, Q8WUK0); Cardiolipin synthase (CRLS1, Q9UJA2); Glycerol-3-phosphate acyltransferase

## Genes in the diagram
GPAM

## Metabolites
CDP-DG(i-13:0/i-17:0); Coenzyme A; Cytidine monophosphate; Cytidine triphosphate; Dihydroxyacetone phosphate; Glycerol 3-phosphate; Hydrogen Ion; Isoheptadecanoyl-CoA; Isotridecanoyl-CoA; LysoPA(i-13:0/0:0); NAD; NADH; PA(i-13:0/i-17:0); PG(16:0/16:0); PGP(i-13:0/i-17:0); Phosphate; Pyrophosphate; Water

## Reactions among these elements
1. Dihydroxyacetone phosphate + NADH => Glycerol 3-phosphate + NAD; catalysed by Glycerol-3-phosphate dehydrogenase [NAD(+)], cytoplasmic (GPD1)
2. Isotridecanoyl-CoA + Glycerol 3-phosphate => Coenzyme A + LysoPA(i-13:0/0:0); catalysed by Glycerol-3-phosphate acyltransferase (GPAM)
3. LysoPA(i-13:0/0:0) + Isoheptadecanoyl-CoA => PA(i-13:0/i-17:0) + Coenzyme A; catalysed by 1-Acyl-sn-glycerol-3-phosphate acyltransferase epsilon (AGPAT5)
4. Cytidine triphosphate + PA(i-13:0/i-17:0) => Pyrophosphate + CDP-DG(i-13:0/i-17:0); catalysed by Phosphatidate cytidylyltransferase 2 (CDS2)
5. CDP-DG(i-13:0/i-17:0) + Glycerol 3-phosphate => PGP(i-13:0/i-17:0) + Cytidine monophosphate; catalysed by CDP-diacylglycerol--glycerol-3-phosphate 3-phosphatidyltransferase, mitochondrial (PGS1)

## References
PMID 16678169, PMID 21173190, PMID 22409430, PMID 18238778, PMID 24549054, PMID 7772607, PMID 14702039, PMID 17974005